CoA synthesis in Escherichia coli P0301867 1
Subsystem of AGORA2 Escherichia coli P0301867 1, a genome-scale metabolic model of Escherichia coli P0301867 1, version 2.01. It holds 12 reactions and 10 genes.

1. 3-methyl-2-oxobutanoate hydroxymethyltransferase, EC 2.1.2.11
   3-methyl-2-oxobutanoate + H2O + 5,10-Methylenetetrahydrofolate -> 2-Dehydropantoate + 5,6,7,8-Tetrahydrofolate  (cytosol)
   Genes: 1116066.3.386.peg

2. 2-dehydropantoate 2-reductase, EC 1.1.1.169
   2-Dehydropantoate + H+ + NADPH -> NADP+ + (R)-Pantoate  (cytosol)
   Genes: 1116066.3.807.peg

3. pantothenate synthase, EC 6.3.2.1
   beta-alanine + ATP + (R)-Pantoate -> AMP + H+ + (R)-Pantothenate + Diphosphate  (cytosol)
   Genes: 1116066.3.385.peg

4. Pantothenate Kinase, EC 2.7.1.33
   ATP + (R)-Pantothenate -> D-4-Phosphopantothenate + ADP + H+  (cytosol)
   Genes: 1116066.3.4905_7.peg

5. Phosphopantothenate-Cysteine Ligase, EC 6.3.2.-, 6.3.2.5
   D-4-Phosphopantothenate + ATP + L-cysteine -> N-((R)-4-Phosphopantothenoyl)-L-cysteine + AMP + H+ + Diphosphate  (cytosol)
   Genes: ECP03018671_RS22200

6. Phosphopantothenoylcysteine Decarboxylase, EC 4.1.1.36
   N-((R)-4-Phosphopantothenoyl)-L-cysteine + H+ -> CO2 + Pantetheine 4-phosphate  (cytosol)
   Genes: 1116066.3.4464.peg

7. Phosphopantetheine Adenylyltransferase (Ec 2.7.7.3)
   ATP + H+ + Pantetheine 4-phosphate -> Dephospho-CoA + Diphosphate  (cytosol)
   Genes: 1116066.3.4459_15.peg

8. Dephospho Coenzyme A Kinase, EC 2.7.1.24
   ATP + Dephospho-CoA -> ADP + CoA + H+  (cytosol)
   Genes: 1116066.3.354_12.peg

9. ATP:Pantothenate 4-Phosphotransferase, EC 2.7.1.33
   ATP + pantetheine <-> ADP + H+ + Pantetheine 4-phosphate  (cytosol)
   Genes: 1116066.3.4905_7.peg

10. (R)-4-Phosphopantothenate:L-Cysteine Ligase Ec:6.3.2.5
   D-4-Phosphopantothenate + CTP + L-cysteine -> N-((R)-4-Phosphopantothenoyl)-L-cysteine + CMP + H+ + Diphosphate  (cytosol)
   Genes: 1116066.3.4464.peg

11. acyl-carrier protein synthase, EC 2.7.8.7
   apoprotein + CoA -> acyl carrier protein + H+ + adenosine 3,5-bismonophosphate(4-)  (cytosol)
   Genes: ECP03018671_RS15505

12. [acyl-carrier-protein] phosphodiesterase, EC 3.1.4.14
   acyl carrier protein + H2O -> apoprotein + H+ + Pantetheine 4-phosphate  (cytosol)
   Genes: ECP03018671_RS03885

Genes: ECP03018671_RS15505, ECP03018671_RS03885, 1116066.3.354_12.peg, 1116066.3.807.peg, 1116066.3.386.peg, 1116066.3.385.peg, 1116066.3.4905_7.peg, 1116066.3.4464.peg, ECP03018671_RS22200, 1116066.3.4459_15.peg